One subsystem of 999409.3 (emmamglass/ProbioticsAndWomensHealth), a genome-scale metabolic model of [Clostridium] clostridioforme 90B1: 3 reactions and 7 genes.
The model file names no subsystems; reactions are grouped by the subsystem or pathway that their identifiers have in BiGG, VMH, KEGG or MetaCyc, so a group may be only a fragment of its pathway.
Gene identifiers with a prefix, such as scl:sce9229, appear to be sequence matches in KEGG and can belong to other species.

reaction | equation | compartment | EC | gene rule | PMID
epsilon-Caprolactone lactonohydrolase | 2-Oxepanone + H2O => 6-Hydroxyhexanoate + H+ | cytosol | 3.1.1.-, 3.1.1.17 | scl:sce9229 or lmoi:VV02_16325 or lacy:A4V08_08465 or kphy:AOZ06_24390 or lmoi:VV02_08280 | -
cyclohexanol:NAD+ oxidoreductase | Cyclohexanone + NADH + H+ <=> Hexalin + NAD | cytosol | 1.1.1.245, 1.1.1.90 | ag:BAC80215 | -
dicarboxylate acyl-coa dehydrogenase (c6:0) | 5-Carboxy-2-pentenoyl-CoA + FADH2 => Adipyl-CoA + FAD | cytosol | 1.3.99.- | dor:Desor_0844 | -

Genes: scl:sce9229, lmoi:VV02_16325, lacy:A4V08_08465, kphy:AOZ06_24390, lmoi:VV02_08280, ag:BAC80215, dor:Desor_0844

Subsystem: Caprolactam degradation